Heme synthesis in Brochothrix thermosphacta DSM 20171 = FSL F6-1036
Subsystem of AGORA 1.03 Brochothrix thermosphacta DSM 20171 = FSL F6-1036, a genome-scale metabolic model of Brochothrix thermosphacta DSM 20171 = FSL F6-1036. It holds 10 reactions and 9 genes.

1. glutamate-1-semialdehyde aminotransferase (G1SAT), EC 5.4.3.8
   L-Glutamate 1-semialdehyde ⇌ 5-Amino-4-oxopentanoate  (cytosol)
   Genes: g.240107.CDS.10

2. Porphobilinogen Synthase (PPBNGS), EC 4.2.1.24
   2 5-Amino-4-oxopentanoate → 2 H2O + H+ + Porphobilinogen  (cytosol)
   Genes: g.240107.CDS.2131

3. Hydroxymethylbilane Synthase (HMBS), EC 2.5.1.61, 4.3.1.8
   H2O + 4 Porphobilinogen → Hydroxymethylbilane + 4 Ammonium  (cytosol)
   Genes: g.240107.CDS.2305

4. Uroporphyrinogen-Iii Synthase (UPP3S), EC 4.2.1.75
   Hydroxymethylbilane → H2O + Uroporphyrinogen III  (cytosol)
   Genes: g.240107.CDS.2016

5. Uroporphyrinogen Decarboxylase (Uroporphyrinogen Iii) (UPPDC1), EC 4.1.1.37
   4 H+ + Uroporphyrinogen III → 4 CO2 + Coproporphyrinogen III  (cytosol)
   Genes: g.240107.CDS.2226

6. Coproporphyrinogen Oxidase (O2 Required) (CPPPGO), EC 1.3.3.3
   Coproporphyrinogen III + 2 H+ + O2 → 2 CO2 + 2 H2O + Protoporphyrinogen IX  (cytosol)
   Genes: g.240107.CDS.1672

7. protoporphyrin hydrolase (PPPH)
   3 O2 + 2 Protoporphyrinogen IX → 6 H2O + 2 Protoporphyrin  (cytosol)
   Genes: g.240107.CDS.1777

8. Ferrochelatase, Cytosol (FCLTc)
   Fe2+ + Protoporphyrin → 2 H+ + Protoheme  (cytosol)
   Genes: g.240107.CDS.1164

9. Heme O synthase (HEMEOS), EC 2.5.1.-
   Farnesyl diphosphate + H2O + Protoheme → Heme O + Diphosphate  (cytosol)
   Genes: g.240107.CDS.305

10. uroporphyrinogen decarboxylase (uroporphyrinogen I) (UPPDC2b)
   UroporphyrinogenI + 4 H+ → 4 CO2 + Coproporphyrinogen I  (cytosol)
   Genes: g.240107.CDS.2226